8-amino-7-oxononanoate biosynthesis I in an organism or community that the file does not name
Subsystem of CAG-269_sp904419495 (ParkinsonLab/Chicken_microbiome), a genome-scale metabolic model of an organism or community that the file does not name. It holds 45 reactions and 6 genes.

reaction | equation | compartment | EC | gene rule | PMID
Dodecanoyl-[acyl-carrier protein]:malonyl-CoA C-acyltransferase(decarboxylating, oxoacyl- and enoyl-reducing) | H+ + NADH + (2E)-Dodecenoyl-[acp] => NAD + Dodecanoyl-ACP | cytosol | 1.3.1.9 | k141_111_971_2344 or k141_460_4377_2974 or k141_516_10583_11326 or k141_761_5952_6725 | -
dodecanoyl-[acyl-carrier-protein]:malonyl-[acyl-carrier-protein] C-acyltransferase (decarboxylating) | H+ + Dodecanoyl-ACP + Malonyl-acyl-carrierprotein- => CO2 + 3-oxotetradecanoyl-acp + ACP | cytosol | 2.3.1.179, 2.3.1.41 | k141_111_971_2344 or k141_460_4377_2974 or k141_516_10583_11326 or k141_516_11448_12674 or k141_516_8510_9448 | -
(3R)-3-Hydroxybutanoyl-[acyl-carrier-protein] hydro-lyase | (R)-3-Hydroxybutanoyl-[acyl-carrier protein] => H2O + But-2-enoyl-[acyl-carrier protein] | cytosol | 4.2.1.59, 4.2.1.58, 4.2.1.60, 4.2.1.61 | - | -
Butyryl-[acyl-carrier protein]:malonyl-CoA C-acyltransferase(decarboxylating, oxoacyl- and enoyl-reducing) | H+ + NADH + But-2-enoyl-[acyl-carrier protein] => NAD + Butyryl-ACP | cytosol | 1.3.1.9 | k141_111_971_2344 or k141_460_4377_2974 or k141_516_10583_11326 or k141_761_5952_6725 | -
butyryl-[acyl-carrier protein]:malonyl-[acyl-carrier-protein] C-acyltransferase (decarboxylating) | H+ + Butyryl-ACP + Malonyl-acyl-carrierprotein- => CO2 + 3-Oxohexanoyl-[acp] + ACP | cytosol | 2.3.1.179, 2.3.1.41 | k141_111_971_2344 or k141_460_4377_2974 or k141_516_10583_11326 or k141_516_11448_12674 or k141_516_8510_9448 | -
3-hydroxyacyl-[acyl-carrier-protein] dehydratase (n-C4:0) | (R)-3-Hydroxyacyl-[acyl-carrier protein] <=> H2O + But-2-enoyl-[acyl-carrier protein] | cytosol | 4.2.1.59, 4.2.1.58, 4.2.1.60, 4.2.1.61 | - | -
(3R)-3-Hydroxybutanoyl-[acyl-carrier-protein] hydro-lyase | D-3-Hydroxyhexanoyl-[acp] <=> H2O + (2E)-Hexenoyl-[acp] | cytosol | 2.3.1.85, 2.3.1.86 | k141_111_971_2344 or k141_460_4377_2974 or k141_516_10583_11326 | -
Hexanoyl-[acyl-carrier protein]:malonyl-CoA C-acyltransferase(decarboxylating, oxoacyl- and enoyl-reducing) | H+ + NADH + (2E)-Hexenoyl-[acp] => NAD + Hexanoyl-ACP | cytosol | 1.3.1.9 | k141_111_971_2344 or k141_460_4377_2974 or k141_516_10583_11326 or k141_761_5952_6725 | -
hexanoyl-[acyl-carrier protein]:malonyl-[acyl-carrier-protein] C-acyltransferase (decarboxylating) | H+ + Hexanoyl-ACP + Malonyl-acyl-carrierprotein- => CO2 + 3-oxooctanoyl-acp + ACP | cytosol | 2.3.1.179, 2.3.1.41 | k141_111_971_2344 or k141_460_4377_2974 or k141_516_10583_11326 or k141_516_11448_12674 or k141_516_8510_9448 | -
(3R)-3-Hydroxypalmitoyl-[acyl-carrier-protein] hydro-lyase | R-3-hydroxypalmitoyl-acyl-carrierprotein- <=> H2O + (2E)-Hexadecenoyl-[acp] | cytosol | 2.3.1.85, 2.3.1.86 | k141_111_971_2344 or k141_460_4377_2974 or k141_516_10583_11326 | -
Hexadecanoyl-[acyl-carrier protein]:malonyl-CoA C-acyltransferase(decarboxylating, oxoacyl- and enoyl-reducing) | H+ + NADH + (2E)-Hexadecenoyl-[acp] => NAD + hexadecanoyl-acp | cytosol | 1.3.1.9 | k141_111_971_2344 or k141_460_4377_2974 or k141_516_10583_11326 or k141_761_5952_6725 | -
trans hexadecenoyl-[acp] reductase | H+ + NADH + (2E)-Hexadecenoyl-[acp] => NAD + Palmitoyl-ACP | cytosol | 1.3.1.9 | k141_761_5952_6725 | -
3-oxoacyl-[acyl-carrier-protein] synthase (n-C18:0) | H+ + Malonyl-acyl-carrierprotein- + Palmitoyl-ACP => CO2 + ACP + 3-Oxooctadecanoyl-[acyl-carrier protein] | cytosol | 2.3.1.179, 2.3.1.41 | k141_516_11448_12674 | -
(3R)-3-Hydroxybutanoyl-[acyl-carrier-protein] hydro-lyase | (R)-3-Hydroxydecanoyl-[acyl-carrier protein] <=> H2O + (2E)-Decenoyl-[acp] | cytosol | 2.3.1.85, 2.3.1.86 | k141_111_971_2344 or k141_460_4377_2974 or k141_516_10583_11326 | -
Decanoyl-[acyl-carrier protein]:malonyl-CoA C-acyltransferase(decarboxylating, oxoacyl- and enoyl-reducing) | H+ + NADH + (2E)-Decenoyl-[acp] => NAD + Decanoyl-ACP | cytosol | 1.3.1.9 | k141_111_971_2344 or k141_460_4377_2974 or k141_516_10583_11326 or k141_761_5952_6725 | -
Decanoyl-[acyl-carrier protein]:malonyl-[acyl-carrier-protein] C-acyltransferase (decarboxylating) | H+ + Decanoyl-ACP + Malonyl-acyl-carrierprotein- => CO2 + 3-oxododecanoyl-acp + ACP | cytosol | 2.3.1.179, 2.3.1.41 | k141_111_971_2344 or k141_460_4377_2974 or k141_516_10583_11326 or k141_516_11448_12674 or k141_516_8510_9448 | -
(3R)-3-Hydroxybutanoyl-[acyl-carrier-protein] hydro-lyase | (R)-3-Hydroxyoctanoyl-[acyl-carrier protein] => H2O + (2E)-Octenoyl-[acp] | cytosol | 2.3.1.85, 2.3.1.86 | k141_111_971_2344 or k141_460_4377_2974 or k141_516_10583_11326 | -
Octanoyl-[acyl-carrier protein]:malonyl-CoA C-acyltransferase(decarboxylating, oxoacyl- and enoyl-reducing) | H+ + NADH + (2E)-Octenoyl-[acp] => NAD + Octanoyl-ACP | cytosol | 1.3.1.9 | k141_111_971_2344 or k141_460_4377_2974 or k141_516_10583_11326 or k141_761_5952_6725 | -
Octanoyl-[acyl-carrier protein]:malonyl-[acyl-carrier-protein] C-acyltransferase (decarboxylating) | H+ + Octanoyl-ACP + Malonyl-acyl-carrierprotein- => CO2 + 3-oxodecanoyl-acp + ACP | cytosol | 2.3.1.179, 2.3.1.41 | k141_111_971_2344 or k141_460_4377_2974 or k141_516_10583_11326 or k141_516_11448_12674 or k141_516_8510_9448 | -
(3R)-3-Hydroxypalmitoyl-[acyl-carrier-protein] hydro-lyase | HMA <=> H2O + (2E)-Tetradecenoyl-[acp] | cytosol | 2.3.1.85, 2.3.1.86 | k141_111_971_2344 or k141_460_4377_2974 or k141_516_10583_11326 | -
Tetradecanoyl-[acyl-carrier protein]:malonyl-CoA C-acyltransferase(decarboxylating, oxoacyl- and enoyl-reducing) | H+ + NADH + (2E)-Tetradecenoyl-[acp] => NAD + Myristoyl-ACP | cytosol | 1.3.1.9 | k141_111_971_2344 or k141_460_4377_2974 or k141_516_10583_11326 or k141_761_5952_6725 | -
Tetradecanoyl-[acyl-carrier protein]:malonyl-[acyl-carrier-protein] C-acyltransferase (decarboxylating) | H+ + Myristoyl-ACP + Malonyl-acyl-carrierprotein- => CO2 + 3-oxohexadecanoyl-acp + ACP | cytosol | 2.3.1.179, 2.3.1.41 | k141_111_971_2344 or k141_460_4377_2974 or k141_516_10583_11326 or k141_516_11448_12674 or k141_516_8510_9448 | -
acyl-[acyl-carrier-protein]:NAD+ oxidoreductase | H+ + NADH + trans-2,3-Dehydroacyl-[acyl-carrier protein] => NAD + Acyl-[acyl-carrier protein] | cytosol | 1.3.1.9 | k141_761_5952_6725 | -
(3R)-3-Hydroxypalmitoyl-[acyl-carrier protein] hydro-lyase | R-3-hydroxypalmitoyl-acyl-carrierprotein- <=> H2O + 2-Hexadecenoyl-[acyl-carrier protein] | cytosol | 4.2.1.59, 4.2.1.58, 4.2.1.60, 4.2.1.61 | - | -
rxn07579 | H+ + NADH + (2E)-Octadecenoyl-[acp] => NAD + Stearoyl-[acyl-carrier protein] | cytosol | 1.3.1.9 | k141_761_5952_6725 | -
3-hydroxyacyl-[acyl-carrier-protein] dehydratase (n-C12:1) | (R)-3-hydroxy-cis-dodec-5-enoyl-[acyl-carrier protein] => H2O + trans-3-cis-5-dodecenoyl-[acyl-carrier protein] | cytosol | 4.2.1.59, 4.2.1.58, 4.2.1.60, 4.2.1.61 | - | -
enoyl-[acyl-carrier-protein] reductase (NADH) (n-C12:1) | H+ + NADH + trans-3-cis-5-dodecenoyl-[acyl-carrier protein] <=> NAD + cis-dodec-5-enoyl-[acyl-carrier protein] | cytosol | 1.3.1.9 | k141_761_5952_6725 | -
3-oxoacyl-[acyl-carrier-protein] synthase (n-C14:1) | H+ + Malonyl-acyl-carrierprotein- + cis-dodec-5-enoyl-[acyl-carrier protein] => CO2 + ACP + 3-oxo-cis-myristol-7-eoyl-[acyl-carrier protein] | cytosol | 2.3.1.179, 2.3.1.41 | k141_516_11448_12674 | -
3-hydroxyacyl-[acyl-carrier-protein] dehydratase (n-C14:1) | (R)-3-hydroxy-cis-myristol-7-eoyl-[acyl-carrier protein] => H2O + trans-3-cis-7-myristoleoyl-[acyl-carrier protein] | cytosol | 4.2.1.59, 4.2.1.58, 4.2.1.60, 4.2.1.61 | - | -
enoyl-[acyl-carrier-protein] reductase (NADH) (n-C14:1) | H+ + NADH + trans-3-cis-7-myristoleoyl-[acyl-carrier protein] <=> NAD + Tetradecenoyl-ACP | cytosol | 1.3.1.9 | k141_761_5952_6725 | -
3-oxoacyl-[acyl-carrier-protein] synthase (n-C16:1) | H+ + Malonyl-acyl-carrierprotein- + Tetradecenoyl-ACP => CO2 + ACP + 3-oxo-cis-palm-9-eoyl-[acyl-carrier protein] | cytosol | 2.3.1.179, 2.3.1.41 | k141_516_11448_12674 | -
3-hydroxyacyl-[acyl-carrier-protein] dehydratase (n-C16:1) | (R)-3-hydroxy-cis-palm-9-eoyl-[acyl-carrier protein] => H2O + trans-3-cis-9-palmitoleoyl-[acyl-carrier protein] | cytosol | 4.2.1.59, 4.2.1.58, 4.2.1.60, 4.2.1.61 | - | -
enoyl-[acyl-carrier-protein] reductase (NADH) (n-C16:1) | H+ + NADH + trans-3-cis-9-palmitoleoyl-[acyl-carrier protein] <=> NAD + Hexadecenoyl-ACP | cytosol | 1.3.1.9 | k141_761_5952_6725 | -
3-oxoacyl-[acyl-carrier-protein] synthase (n-C18:1) | H+ + Malonyl-acyl-carrierprotein- + Hexadecenoyl-ACP => CO2 + ACP + 3-oxo-cis-vacc-11-enoyl-[acyl-carrier protein] | cytosol | 2.3.1.179, 2.3.1.41 | k141_516_11448_12674 | -
3-hydroxyacyl-[acyl-carrier-protein] dehydratase (n-C18:0) | R-3-Hydroxyoctadecanoyl-acyl-carrierprotein- => H2O + trans-octadec-2-enoyl-[acyl-carrier protein] | cytosol | 4.2.1.59, 4.2.1.58, 4.2.1.60, 4.2.1.61 | - | -
3-hydroxyacyl-[acyl-carrier-protein] dehydratase (n-C18:1) | (R)-3-hydroxy-cis-vacc-11-enoyl-[acyl-carrier protein] => H2O + trans-3-cis-11-vacceoyl-[acyl-carrier protein] | cytosol | 4.2.1.59, 4.2.1.58, 4.2.1.60, 4.2.1.61 | - | -
enoyl-[acyl-carrier-protein] reductase (NADH) (n-C18:1) | H+ + NADH + trans-3-cis-11-vacceoyl-[acyl-carrier protein] <=> NAD + Octadecenoyl-ACP | cytosol | 1.3.1.9 | k141_761_5952_6725 | -
3-oxoacyl-[acyl-carrier-protein] synthase (n-C12:1) | H+ + Malonyl-acyl-carrierprotein- + cis-dec-3-enoyl-[acyl-carrier protein] => CO2 + ACP + 3-oxo-cis-dodec-5-enoyl-[acyl-carrier protein] | cytosol | 2.3.1.179, 2.3.1.41 | k141_516_11448_12674 | -
b-ketoacyl synthetase (Iso-C14:0) | 12 H+ + 8 NADPH + 4 Malonyl-acyl-carrierprotein- + Iso-C6:0 ACP => 4 H2O + 4 CO2 + 8 NADP + 4 ACP + Iso-C14:0 ACP | cytosol | 2.3.1.179, 2.3.1.41 | k141_516_11448_12674 | -
b-ketoacyl synthetase (Iso-C15:0) | 12 H+ + 8 NADPH + 4 Malonyl-acyl-carrierprotein- + Iso-C7:0 ACP => 4 H2O + 4 CO2 + 8 NADP + 4 ACP + iso-C15:0 ACP | cytosol | 2.3.1.179, 2.3.1.41 | k141_516_11448_12674 | -
b-ketoacyl synthetase (C15:0) | 15 H+ + 10 NADPH + 5 Malonyl-acyl-carrierprotein- + Fatty Acid (n-C5:0 ACP) => 5 H2O + 5 CO2 + 10 NADP + 5 ACP + pentadecanoyl-ACP (n-C15:0ACP) | cytosol | 2.3.1.179, 2.3.1.41 | k141_516_11448_12674 | -
b-ketoacyl synthetase (Iso-C16:0) | 15 H+ + 10 NADPH + 5 Malonyl-acyl-carrierprotein- + Iso-C6:0 ACP => 5 H2O + 5 CO2 + 10 NADP + 5 ACP + Iso-C16:0 ACP | cytosol | 2.3.1.179, 2.3.1.41 | k141_516_11448_12674 | -
b-ketoacyl synthetase (C17:0) | 18 H+ + 12 NADPH + 6 Malonyl-acyl-carrierprotein- + Fatty Acid (n-C5:0 ACP) => 6 H2O + 6 CO2 + 12 NADP + 6 ACP + heptadecanoyl-ACP (n-C17:0ACP) | cytosol | 2.3.1.179, 2.3.1.41 | k141_516_11448_12674 | -
MALONYL-ACPDECARBOX-RXN | H+ + Malonyl-acyl-carrierprotein- => CO2 + Acetyl-ACP | cytosol | 2.3.1.179, 2.3.1.41 | k141_516_11448_12674 | -
Acyl-[acyl-carrier-protein]:malonyl-[acyl-carrier-protein] C-acyltransferase (decarboxylating) | H+ + Malonyl-acyl-carrierprotein- + Acetyl-ACP => CO2 + Acetoacetyl-ACP + ACP | cytosol | 2.3.1.179, 2.3.1.41 | k141_111_971_2344 or k141_460_4377_2974 or k141_516_10583_11326 or k141_516_11448_12674 or k141_516_8510_9448 | -

Genes: k141_111_971_2344, k141_460_4377_2974, k141_516_10583_11326, k141_761_5952_6725, k141_516_11448_12674, k141_516_8510_9448